One subsystem of protein (wtscott31/megasphaera-mjr8396c-gem), a genome-scale metabolic model of Bifidobacterium adolescentis: 4 reactions and 4 genes.

reaction | equation | compartment | EC | gene rule | PMID
L-Glutamate:ammonia ligase (ADP-forming) | ATP + L-Glutamate + NH3 -> Phosphate + H+ + ADP + L-Glutamine | cytosol | 6.3.1.2 | WP_003810315.1 or WP_033499741.1 | -
L-Aspartate ammonia-lyase | L-Aspartate -> NH3 + Fumarate | cytosol | 3.5.1.38, 3.5.1.2 | WP_003810827.1 or WP_038443781.1 | -
glutamine synthetase, putative | ATP + NH3 + Undecaprenyl-diphospho-N-acetylmuramoyl-(N-acetylglucosamine)-L-alanyl-D-glutamyl-L-lysyl-D-alanyl-D-alanine -> Phosphate + H+ + ADP + Undecaprenyl-diphospho-N-acetylmuramoyl-(N-acetylglucosamine)-L-alanyl-D-glutaminyl-L-lysyl-D-alanyl-D-alanine | cytosol | 6.3.1.2 | WP_003810315.1 or WP_033499741.1 | -
glutamine synthetase, putative | ATP + NH3 + Undecaprenyl-diphospho-N-acetylmuramoyl--N-acetylglucosamine-L-ala-D-glu-meso-2-6-diaminopimeloyl-D-ala-D-ala -> Phosphate + H+ + ADP + Undecaprenyl-diphospho-N-acetylmuramoyl-(N-acetylglucosamine)-L-alanyl-D-glutaminyl-meso-2,6-diaminopimeloyl-D-alanyl-D-alanine | cytosol | 6.3.1.2 | WP_003810315.1 or WP_033499741.1 | -

Subsystem: L-aspartate degradation III (anaerobic)